One subsystem of iPAE1146 (sybirg/S12_gem), a genome-scale metabolic model of Pseudomonas aeruginosa PAO1: 16 reactions and 22 genes.

1. shikimate dehydrogenase, EC 1.1.1.25, 1.1.1.282
   NADP + Shikimate <=> H+ + NADPH + 3-Dehydroshikimate  (cytoplasm)
   Genes: aroE [PA0025]

2. phenylalanine transaminase, EC 2.6.1.1, 2.6.1.1, 2.6.1.9, 2.6.1.5, 2.6.1.57, 2.6.1.58, 2.6.1.9
   2-Oxoglutarate + L-Phenylalanine <=> L-Glutamate + Phenylpyruvate  (cytoplasm)
   Genes: phhC [PA0870] or PA3139

3. prephenate dehydratase, EC 4.2.1.51, 4.2.1.91
   H+ + Prephenate <=> H2O + CO2 + Phenylpyruvate  (cytoplasm)
   Genes: pheA [PA3166] or pheC [PA3475]

4. 3-deoxy-D-arabino-heptulosonate 7-phosphate synthetase, EC 2.5.1.54, 4.1.2.15
   H2O + D-Erythrose4-phosphate + Phosphoenolpyruvate => H+ + Phosphate + DAHP  (cytoplasm)
   Genes: PA1750 or PA2943

5. 3-dehydroquinate synthase, EC 4.2.3.4, 4.6.1.3
   DAHP => H+ + Phosphate + 5-Dehydroquinate  (cytoplasm)
   Genes: aroB [PA5038]

6. 3-dehydroquinate dehydratase, EC 4.2.1.10
   5-Dehydroquinate => H2O + 3-Dehydroshikimate  (cytoplasm)
   Genes: aroQ1 [PA4846] or aroQ2 [PA0245]

7. shikimate kinase, EC 2.7.1.71
   ATP + Shikimate <=> ADP + 3-phosphoshikimate  (cytoplasm)
   Genes: aroK [PA5039]

8. 3-phosphoshikimate 1-carboxyvinyltransferase, EC 2.5.1.19
   Phosphoenolpyruvate + 3-phosphoshikimate <=> H+ + Phosphate + 5-O--1-Carboxyvinyl-3-phosphoshikimate  (cytoplasm)
   Genes: PA3164

9. chorismate synthase, EC 4.2.3.5
   5-O--1-Carboxyvinyl-3-phosphoshikimate => H+ + Phosphate + Chorismate  (cytoplasm)
   Genes: aroC [PA1681]

10. anthranilate synthase, EC 4.1.3.27
   L-Glutamine + Chorismate => H+ + Pyruvate + L-Glutamate + Anthranilate  (cytoplasm)
   Genes: (phnA [PA1001] and phnB [PA1002]) or (trpE [PA0609] and trpG [PA0649])

11. anthranilate phosphoribosyltransferase, EC 2.4.2.18
   Anthranilate + PRPP => PPi + N-5-phosphoribosyl-anthranilate  (cytoplasm)
   Genes: trpD [PA0650]

12. phosphoribosylanthranilate isomerase, EC 5.3.1.24
   N-5-phosphoribosyl-anthranilate <=> 1-(2-carboxyphenylamino)-1-deoxyribulose 5-phosphate  (cytoplasm)
   Genes: trpF [PA3113]

13. indole-3-glycerol-phosphate synthase, EC 4.1.1.48
   H+ + 1-(2-carboxyphenylamino)-1-deoxyribulose 5-phosphate => H2O + CO2 + Indoleglycerol phosphate  (cytoplasm)
   Genes: trpC [PA0651]

14. tryptophan synthase (indoleglycerol phosphate), EC 4.2.1.20
   L-Serine + Indoleglycerol phosphate => H2O + Glyceraldehyde3-phosphate + L-Tryptophan  (cytoplasm)
   Genes: trpA [PA0035] and trpB [PA0036]

15. chorismate mutase, EC 5.4.99.5
   Chorismate => Prephenate  (cytoplasm)
   Genes: pheA [PA3166]

16. prephenate dehydrogenase, EC 1.3.1.12, 1.3.1.43, 1.3.1.52
   NAD + Prephenate => NADH + CO2 + p-hydroxyphenylpyruvate  (cytoplasm)
   Genes: PA3164

Subsystem: Phenylalanine, tyrosine and tryptophan biosynthesis